EMBL GEMs Tyzzerella nexilis DSM 1787: Citric Acid Cycle
Organism: Tyzzerella nexilis DSM 1787
8 reactions and 7 genes.
The model file names no subsystems; reactions are grouped by the subsystem or pathway that their identifiers have in BiGG, VMH, KEGG or MetaCyc, so a group may be only a fragment of its pathway.

1. Fumarase, EC 4.2.1.2
   Fumarate + H2O <-> L-Malate  (cytosol)
   Genes: AC6I4R_RS00140 and AC6I4R_RS00145

2. Malate dehydrogenase, EC 1.1.1.37
   L-Malate + NAD+ <-> H+ + NADH + Oxaloacetate  (cytosol)
   Genes: WP_004613244.1

3. Citrate synthase, EC 2.3.3.3
   Acetyl-CoA + H2O + Oxaloacetate -> Citrate + CoA + H+  (cytosol)
   Genes: AC6I4R_RS09625 or AC6I4R_RS00460

4. Aconitase, EC 4.2.1.3
   Citrate <-> Isocitrate  (cytosol)
   Genes: AC6I4R_RS16925

5. Aconitase (half-reaction B, Isocitrate hydro-lyase), EC 4.2.1.3
   Cis-Aconitate + H2O <-> Isocitrate  (cytosol)
   Genes: AC6I4R_RS16925

6. Isocitrate dehydrogenase (NADP), EC 1.1.1.42
   Isocitrate + NADP+ <-> 2-Oxoglutarate + CO2 + NADPH  (cytosol)
   Genes: AC6I4R_RS09615

7. 2 oxoglutarate decarboxylase, EC 4.1.1.71
   2-Oxoglutarate + H+ -> CO2 + Succinic semialdehyde  (cytosol)

8. Aconitase (half-reaction A, Citrate hydro-lyase), EC 4.2.1.3
   Citrate <-> Cis-Aconitate + H2O  (cytosol)
   Genes: AC6I4R_RS16925

Genes: AC6I4R_RS16925, AC6I4R_RS09625, AC6I4R_RS00460, AC6I4R_RS00140, AC6I4R_RS00145, AC6I4R_RS09615, WP_004613244.1